# Biosynthesis of amino acids - Escherichia coli NA114 (UPEC)
KEGG pathway ena01230
Organism: Escherichia coli NA114 (UPEC) (Prokaryotes > Bacteria > Enterobacteria > Escherichia)
Derived from the reference map by orthology, which does not show that the pathway is active here.
Class: Pathway map

This map presents a modular architecture of the biosynthesis pathways of twenty amino acids, which may be viewed as consisting of the core part and its extensions. The core part is the KEGG module for conversion of three-carbon compounds from glyceraldehyde-3P to pyruvate, together with the pathways around serine and glycine. This KEGG module is the most conserved one in the KEGG MODULE database and is found in almost all the completely sequenced genomes. The extensions are the pathways containing the reaction modules RM001, RM033, RM032, and RM002 for biosynthesis of branched-chain amino acids (left) and basic amino acids (bottom), and the pathways for biosynthesis of histidine and aromatic amino acids (top right). It is interesting to note that the so-called essential amino acids that cannot be synthesized in human and other organisms generally appear in these extensions. Furthermore, the bottom extension of basic amino acids appears to be most divergent containing multiple pathways for lysine biosynthesis and multiple gene sets for arginine biosynthesis.

Valine/isoleucine biosynthesis, pyruvate => valine / 2-oxobutanoate => isoleucine (module M00019, complete in this genome)
1) Pyruvate => (S)-2-Acetolactate. (S)-2-Acetolactate + CO2 <=> 2 Pyruvate (R00226, EC 2.2.1.6). Catalysed by acetolactate synthase I/II/III large subunit: ilvI (ECNA114_0071), ilvB (ECNA114_3826), ilvG (ECNA114_3908); acetolactate synthase I/III small subunit: ilvH (ECNA114_0072), ilvN (ECNA114_3825); acetolactate synthase II small subunit: ilvM (ECNA114_3909).
2) (S)-2-Acetolactate <=> 3-Hydroxy-3-methyl-2-oxobutanoic acid (R05071, EC 1.1.1.86). Catalysed by ketol-acid reductoisomerase: ilvC (ECNA114_3914).
3) 3-Hydroxy-3-methyl-2-oxobutanoic acid => (R)-2,3-Dihydroxy-3-methylbutanoate. (R)-2,3-Dihydroxy-3-methylbutanoate + NADP+ <=> 3-Hydroxy-3-methyl-2-oxobutanoic acid + NADPH + H+ (R04440, EC 1.1.1.86). Catalysed by ketol-acid reductoisomerase: ilvC.
- Alternative to steps 2-3: (S)-2-Acetolactate => (R)-2,3-Dihydroxy-3-methylbutanoate. (R)-2,3-Dihydroxy-3-methylbutanoate + NADP+ <=> (S)-2-Acetolactate + NADPH + H+ (R04439, EC 1.1.1.86). Catalysed by ketol-acid reductoisomerase: ilvC.
4) (R)-2,3-Dihydroxy-3-methylbutanoate => 3-Methyl-2-oxobutanoic acid. (R)-2,3-Dihydroxy-3-methylbutanoate <=> 3-Methyl-2-oxobutanoic acid + H2O (R04441, EC 4.2.1.9). Catalysed by dihydroxy-acid dehydratase: ilvD (ECNA114_3911).
5) 3-Methyl-2-oxobutanoic acid <=> L-Valine. L-Valine + 2-Oxoglutarate <=> 3-Methyl-2-oxobutanoic acid + L-Glutamate (R01214, EC 2.6.1.42). Catalysed by branched-chain amino acid aminotransferase: ilvE (ECNA114_3910).
6) New starting compound: 2-Oxobutanoate => (S)-2-Aceto-2-hydroxybutanoate. Pyruvate + 2-Oxobutanoate <=> (S)-2-Aceto-2-hydroxybutanoate + CO2 (R08648, EC 2.2.1.6). Catalysed by acetolactate synthase I/II/III large subunit: ilvI, ilvB, ilvG; acetolactate synthase I/III small subunit: ilvH, ilvN; acetolactate synthase II small subunit: ilvM.
7) (S)-2-Aceto-2-hydroxybutanoate <=> (R)-3-Hydroxy-3-methyl-2-oxopentanoate (R05069, EC 1.1.1.86). Catalysed by ketol-acid reductoisomerase: ilvC.
8) (R)-3-Hydroxy-3-methyl-2-oxopentanoate => (R)-2,3-Dihydroxy-3-methylpentanoate. (R)-2,3-Dihydroxy-3-methylpentanoate + NADP+ <=> (R)-3-Hydroxy-3-methyl-2-oxopentanoate + NADPH + H+ (R05068, EC 1.1.1.86). Catalysed by ketol-acid reductoisomerase: ilvC.
9) (R)-2,3-Dihydroxy-3-methylpentanoate => (S)-3-Methyl-2-oxopentanoic acid. (R)-2,3-Dihydroxy-3-methylpentanoate <=> (S)-3-Methyl-2-oxopentanoic acid + H2O (R05070, EC 4.2.1.9). Catalysed by dihydroxy-acid dehydratase: ilvD.
10) (S)-3-Methyl-2-oxopentanoic acid <=> L-Isoleucine. L-Isoleucine + 2-Oxoglutarate <=> (S)-3-Methyl-2-oxopentanoic acid + L-Glutamate (R02199, EC 2.6.1.42). Catalysed by branched-chain amino acid aminotransferase: ilvE.

Lysine biosynthesis, succinyl-DAP pathway, aspartate => lysine (module M00016, complete in this genome)
1) L-Aspartate => 4-Phospho-L-aspartate. ATP + L-Aspartate <=> ADP + 4-Phospho-L-aspartate (R00480, EC 2.7.2.4). Catalysed by aspartate kinase: lysC (ECNA114_4180); bifunctional aspartokinase / homoserine dehydrogenase 1: thrA (ECNA114_4646); bifunctional aspartokinase / homoserine dehydrogenase 2: metL (ECNA114_4079).
2) 4-Phospho-L-aspartate => L-Aspartate 4-semialdehyde. L-Aspartate 4-semialdehyde + Orthophosphate + NADP+ <=> 4-Phospho-L-aspartate + NADPH + H+ (R02291, EC 1.2.1.11). Catalysed by aspartate-semialdehyde dehydrogenase: asd (ECNA114_3543).
3) L-Aspartate 4-semialdehyde => (2S,4S)-4-Hydroxy-2,3,4,5-tetrahydrodipicolinate. L-Aspartate 4-semialdehyde + Pyruvate <=> (2S,4S)-4-Hydroxy-2,3,4,5-tetrahydrodipicolinate + H2O (R10147, EC 4.3.3.7). Catalysed by 4-hydroxy-tetrahydrodipicolinate synthase: ECNA114_0055, ECNA114_0614, dapA (ECNA114_2563).
4) (2S,4S)-4-Hydroxy-2,3,4,5-tetrahydrodipicolinate => 2,3,4,5-Tetrahydrodipicolinate. 2,3,4,5-Tetrahydrodipicolinate + NAD+ + H2O <=> (2S,4S)-4-Hydroxy-2,3,4,5-tetrahydrodipicolinate + NADH + H+ (R04198, EC 1.17.1.8). Catalysed by 4-hydroxy-tetrahydrodipicolinate reductase: dapB (ECNA114_0016). Alternatively: 2,3,4,5-Tetrahydrodipicolinate + NADP+ + H2O <=> (2S,4S)-4-Hydroxy-2,3,4,5-tetrahydrodipicolinate + NADPH + H+ (R04199, EC 1.17.1.8). Catalysed by 4-hydroxy-tetrahydrodipicolinate reductase: dapB.
5) 2,3,4,5-Tetrahydrodipicolinate => N-Succinyl-2-L-amino-6-oxoheptanedioate. Succinyl-CoA + 2,3,4,5-Tetrahydrodipicolinate + H2O <=> CoA + N-Succinyl-2-L-amino-6-oxoheptanedioate (R04365, EC 2.3.1.117). Catalysed by 2,3,4,5-tetrahydropyridine-2,6-dicarboxylate N-succinyltransferase: dapD (ECNA114_0155).
6) N-Succinyl-2-L-amino-6-oxoheptanedioate => N-Succinyl-LL-2,6-diaminoheptanedioate. N-Succinyl-LL-2,6-diaminoheptanedioate + 2-Oxoglutarate <=> N-Succinyl-2-L-amino-6-oxoheptanedioate + L-Glutamate (R04475, EC 2.6.1.17). Catalysed by acetylornithine/N-succinyldiaminopimelate aminotransferase: argD1 (ECNA114_3462).
7) N-Succinyl-LL-2,6-diaminoheptanedioate => LL-2,6-Diaminoheptanedioate. N-Succinyl-LL-2,6-diaminoheptanedioate + H2O <=> Succinate + LL-2,6-Diaminoheptanedioate (R02734, EC 3.5.1.18). Catalysed by succinyl-diaminopimelate desuccinylase: dapE (ECNA114_2556).
8) LL-2,6-Diaminoheptanedioate <=> meso-2,6-Diaminoheptanedioate (R02735, EC 5.1.1.7). Catalysed by diaminopimelate epimerase: dapF (ECNA114_3946).
9) meso-2,6-Diaminoheptanedioate => L-Lysine. meso-2,6-Diaminoheptanedioate <=> L-Lysine + CO2 (R00451, EC 4.1.1.20). Catalysed by diaminopimelate decarboxylase: lysA (ECNA114_2898).

Methionine biosynthesis, aspartate => homoserine => methionine (module M00017, complete in this genome)
1) L-Aspartate => 4-Phospho-L-aspartate. Reaction R00480 (lysC, thrA, metL), as in step 1 of module M00016.
2) 4-Phospho-L-aspartate => L-Aspartate 4-semialdehyde. Reaction R02291 (asd), as in step 2 of module M00016.
3) L-Aspartate 4-semialdehyde => L-Homoserine. L-Homoserine + NAD+ <=> L-Aspartate 4-semialdehyde + NADH + H+ (R01773, EC 1.1.1.3). Catalysed by bifunctional aspartokinase / homoserine dehydrogenase 1: thrA; bifunctional aspartokinase / homoserine dehydrogenase 2: metL. Alternatively: L-Homoserine + NADP+ <=> L-Aspartate 4-semialdehyde + NADPH + H+ (R01775, EC 1.1.1.3). Catalysed by bifunctional aspartokinase / homoserine dehydrogenase 1: thrA; bifunctional aspartokinase / homoserine dehydrogenase 2: metL.
4) L-Homoserine => O-Succinyl-L-homoserine. Succinyl-CoA + L-Homoserine <=> CoA + O-Succinyl-L-homoserine (R01777, EC 2.3.1.46). Catalysed by homoserine O-succinyltransferase/O-acetyltransferase: metA (ECNA114_4162).
5) O-Succinyl-L-homoserine => L-Cystathionine. O-Succinyl-L-homoserine + L-Cysteine <=> L-Cystathionine + Succinate (R03260, EC 2.5.1.48). Catalysed by cystathionine gamma-synthase: metB (ECNA114_4078).
6) From the product of step 3: L-Homoserine => O-Phospho-L-homoserine. ATP + L-Homoserine <=> ADP + O-Phospho-L-homoserine (R01771, EC 2.7.1.39). Catalysed by homoserine kinase: thrB (ECNA114_4647).
7) O-Phospho-L-homoserine => L-Cystathionine. Reaction R13363. No gene is listed for this step.
8) L-Cystathionine => L-Homocysteine. L-Cystathionine + H2O <=> L-Homocysteine + Ammonia + Pyruvate (R01286, EC 4.4.1.13). Catalysed by cysteine-S-conjugate beta-lyase: metC (ECNA114_3089); cysteine-S-conjugate beta-lyase: ECNA114_1669.
9) L-Homocysteine => L-Methionine. 5-Methyltetrahydrofolate + L-Homocysteine <=> Tetrahydrofolate + L-Methionine (R00946, EC 2.1.1.13). Catalysed by 5-methyltetrahydrofolate--homocysteine methyltransferase: metH (ECNA114_4168). Alternatively: 5-Methyltetrahydropteroyltri-L-glutamate + L-Homocysteine <=> Tetrahydropteroyltri-L-glutamate + L-Methionine (R04405, EC 2.1.1.14). Catalysed by 5-methyltetrahydropteroyltriglutamate--homocysteine methyltransferase: metE (ECNA114_4121).

Histidine biosynthesis, PRPP => histidine (module M00026, complete in this genome)
1) 5-Phospho-alpha-D-ribose 1-diphosphate => 1-(5-Phospho-D-ribosyl)-ATP. 1-(5-Phospho-D-ribosyl)-ATP + Diphosphate <=> ATP + 5-Phospho-alpha-D-ribose 1-diphosphate (R01071, EC 2.4.2.17). Catalysed by ATP phosphoribosyltransferase: hisG (ECNA114_0887).
2) 1-(5-Phospho-D-ribosyl)-ATP => Phosphoribosyl-AMP. 1-(5-Phospho-D-ribosyl)-ATP + H2O <=> Phosphoribosyl-AMP + Diphosphate (R04035, EC 3.6.1.31). Catalysed by phosphoribosyl-AMP cyclohydrolase / phosphoribosyl-ATP pyrophosphohydrolase: ECNA114_0880.
3) Phosphoribosyl-AMP => 5-(5-Phospho-D-ribosylaminoformimino)-1-(5-phosphoribosyl)-imidazole-4-carboxamide. Phosphoribosyl-AMP + H2O <=> 5-(5-Phospho-D-ribosylaminoformimino)-1-(5-phosphoribosyl)-imidazole-4-carboxamide (R04037, EC 3.5.4.19). Catalysed by phosphoribosyl-AMP cyclohydrolase / phosphoribosyl-ATP pyrophosphohydrolase: ECNA114_0880.
4) 5-(5-Phospho-D-ribosylaminoformimino)-1-(5-phosphoribosyl)-imidazole-4-carboxamide <=> N-(5'-Phospho-D-1'-ribulosylformimino)-5-amino-1-(5''-phospho-D-ribosyl)-4-imidazolecarboxamide (R04640, EC 5.3.1.16). Catalysed by phosphoribosylformimino-5-aminoimidazole carboxamide ribotide isomerase: hisA (ECNA114_0882).
5) N-(5'-Phospho-D-1'-ribulosylformimino)-5-amino-1-(5''-phospho-D-ribosyl)-4-imidazolecarboxamide => D-erythro-1-(Imidazol-4-yl)glycerol 3-phosphate. N-(5'-Phospho-D-1'-ribulosylformimino)-5-amino-1-(5''-phospho-D-ribosyl)-4-imidazolecarboxamide + L-Glutamine <=> D-erythro-1-(Imidazol-4-yl)glycerol 3-phosphate + 1-(5'-Phosphoribosyl)-5-amino-4-imidazolecarboxamide + L-Glutamate (R04558, EC 4.3.2.10). Catalysed by imidazole glycerol-phosphate synthase subunit HisF: hisF (ECNA114_0881); imidazole glycerol-phosphate synthase subunit HisH: hisH (ECNA114_0883).
6) D-erythro-1-(Imidazol-4-yl)glycerol 3-phosphate => 3-(Imidazol-4-yl)-2-oxopropyl phosphate. D-erythro-1-(Imidazol-4-yl)glycerol 3-phosphate <=> 3-(Imidazol-4-yl)-2-oxopropyl phosphate + H2O (R03457, EC 4.2.1.19). Catalysed by imidazoleglycerol-phosphate dehydratase / histidinol-phosphatase: hisB (ECNA114_0884).
7) 3-(Imidazol-4-yl)-2-oxopropyl phosphate => L-Histidinol phosphate. L-Histidinol phosphate + 2-Oxoglutarate <=> 3-(Imidazol-4-yl)-2-oxopropyl phosphate + L-Glutamate (R03243, EC 2.6.1.9). Catalysed by histidinol-phosphate aminotransferase: hisC (ECNA114_0885).
8) L-Histidinol phosphate => L-Histidinol. L-Histidinol phosphate + H2O <=> L-Histidinol + Orthophosphate (R03013, EC 3.1.3.15). Catalysed by imidazoleglycerol-phosphate dehydratase / histidinol-phosphatase: hisB.
9) L-Histidinol => L-Histidinal. L-Histidinol + NAD+ <=> L-Histidinal + NADH + H+ (R03012, EC 1.1.1.23). Catalysed by histidinol dehydrogenase: hisD (ECNA114_0886).
10) L-Histidinal => L-Histidine. L-Histidinal + H2O + NAD+ <=> L-Histidine + NADH + H+ (R01163, EC 1.1.1.23). Catalysed by histidinol dehydrogenase: hisD.

Shikimate pathway, phosphoenolpyruvate + erythrose-4P => chorismate (module M00022, complete in this genome)
1) Phosphoenolpyruvate + D-Erythrose 4-phosphate => 2-Dehydro-3-deoxy-D-arabino-heptonate 7-phosphate. Phosphoenolpyruvate + D-Erythrose 4-phosphate + H2O <=> 2-Dehydro-3-deoxy-D-arabino-heptonate 7-phosphate + Orthophosphate (R01826, EC 2.5.1.54). Catalysed by 3-deoxy-7-phosphoheptulonate synthase: aroG (ECNA114_0684), aroH (ECNA114_1752), aroF (ECNA114_2669).
2) 2-Dehydro-3-deoxy-D-arabino-heptonate 7-phosphate => 3-Dehydroquinate. 2-Dehydro-3-deoxy-D-arabino-heptonate 7-phosphate <=> 3-Dehydroquinate + Orthophosphate (R03083, EC 4.2.3.4). Catalysed by 3-dehydroquinate synthase: aroB (ECNA114_3486).
3) 3-Dehydroquinate => 3-Dehydroshikimate. 3-Dehydroquinate <=> 3-Dehydroshikimate + H2O (R03084, EC 4.2.1.10). Catalysed by 3-dehydroquinate dehydratase I: aroD (ECNA114_1740).
4) 3-Dehydroshikimate => Shikimate. Shikimate + NADP+ <=> 3-Dehydroshikimate + NADPH + H+ (R02413, EC 1.1.1.25). Catalysed by shikimate dehydrogenase: aroE (ECNA114_3356).
5) Shikimate => Shikimate 3-phosphate. ATP + Shikimate <=> ADP + Shikimate 3-phosphate (R02412, EC 2.7.1.71). Catalysed by shikimate kinase: aroL (ECNA114_0364), aroK (ECNA114_3487).
6) Shikimate 3-phosphate => 5-O-(1-Carboxyvinyl)-3-phosphoshikimate. Phosphoenolpyruvate + Shikimate 3-phosphate <=> Orthophosphate + 5-O-(1-Carboxyvinyl)-3-phosphoshikimate (R03460, EC 2.5.1.19). Catalysed by 3-phosphoshikimate 1-carboxyvinyltransferase: aroA (ECNA114_0940).
7) 5-O-(1-Carboxyvinyl)-3-phosphoshikimate => Chorismate. 5-O-(1-Carboxyvinyl)-3-phosphoshikimate <=> Chorismate + Orthophosphate (R01714, EC 4.2.3.5). Catalysed by chorismate synthase: aroC (ECNA114_2420).

Tryptophan biosynthesis, chorismate => tryptophan (module M00023, complete in this genome)
1) Chorismate => Anthranilate. Chorismate + Ammonia <=> Anthranilate + Pyruvate + H2O (R00985, EC 4.1.3.27). Catalysed by anthranilate synthase component I: trpE (ECNA114_1452); anthranilate synthase/phosphoribosyltransferase: ECNA114_1451. Alternatively: Chorismate + L-Glutamine <=> Anthranilate + Pyruvate + L-Glutamate (R00986, EC 4.1.3.27). Catalysed by anthranilate synthase component I: trpE; anthranilate synthase/phosphoribosyltransferase: ECNA114_1451.
2) Anthranilate => N-(5-Phospho-D-ribosyl)anthranilate. N-(5-Phospho-D-ribosyl)anthranilate + Diphosphate <=> Anthranilate + 5-Phospho-alpha-D-ribose 1-diphosphate (R01073, EC 2.4.2.18). Catalysed by anthranilate synthase/phosphoribosyltransferase: ECNA114_1451.
3) N-(5-Phospho-D-ribosyl)anthranilate <=> 1-(2-Carboxyphenylamino)-1-deoxy-D-ribulose 5-phosphate (R03509, EC 5.3.1.24). Catalysed by indole-3-glycerol phosphate synthase / phosphoribosylanthranilate isomerase: trpC (ECNA114_1450).
4) 1-(2-Carboxyphenylamino)-1-deoxy-D-ribulose 5-phosphate => Indoleglycerol phosphate. 1-(2-Carboxyphenylamino)-1-deoxy-D-ribulose 5-phosphate <=> Indoleglycerol phosphate + CO2 + H2O (R03508, EC 4.1.1.48). Catalysed by indole-3-glycerol phosphate synthase / phosphoribosylanthranilate isomerase: trpC.
5) Indoleglycerol phosphate => L-Tryptophan. L-Serine + Indoleglycerol phosphate <=> L-Tryptophan + D-Glyceraldehyde 3-phosphate + H2O (R02722, EC 4.2.1.20). Catalysed by tryptophan synthase alpha chain: trpA (ECNA114_1448); tryptophan synthase beta chain: trpB (ECNA114_1449).

Glycolysis, core module involving three-carbon compounds (module M00002, complete in this genome)
1) Glycerone phosphate <=> D-Glyceraldehyde 3-phosphate. D-Glyceraldehyde 3-phosphate <=> Glycerone phosphate (R01015, EC 5.3.1.1). Catalysed by triosephosphate isomerase (TIM): tpiA (ECNA114_4058).
2) D-Glyceraldehyde 3-phosphate <=> 3-Phospho-D-glyceroyl phosphate. D-Glyceraldehyde 3-phosphate + Orthophosphate + NAD+ <=> 3-Phospho-D-glyceroyl phosphate + NADH + H+ (R01061, EC 1.2.1.12). Catalysed by glyceraldehyde 3-phosphate dehydrogenase (phosphorylating): ECNA114_1557, gapA (ECNA114_1825).
3) 3-Phospho-D-glyceroyl phosphate <=> 3-Phospho-D-glycerate. ATP + 3-Phospho-D-glycerate <=> ADP + 3-Phospho-D-glyceroyl phosphate (R01512, EC 2.7.2.3). Catalysed by phosphoglycerate kinase: pgk (ECNA114_2966).
4) 3-Phospho-D-glycerate <=> 2-Phospho-D-glycerate. 2-Phospho-D-glycerate <=> 3-Phospho-D-glycerate (R01518, EC 5.4.2.11, 5.4.2.12). Catalysed by 2,3-bisphosphoglycerate-dependent phosphoglycerate mutase: gpmA (ECNA114_0685); 2,3-bisphosphoglycerate-independent phosphoglycerate mutase: gpmI (ECNA114_3766); 2,3-bisphosphoglycerate-dependent phosphoglycerate mutase: gpmB (ECNA114_4638).
5) 2-Phospho-D-glycerate <=> Phosphoenolpyruvate. 2-Phospho-D-glycerate <=> Phosphoenolpyruvate + H2O (R00658, EC 4.2.1.11). Catalysed by enolase 1/2/3: eno (ECNA114_2816).
6) Phosphoenolpyruvate => Pyruvate. ATP + Pyruvate <=> ADP + Phosphoenolpyruvate (R00200, EC 2.7.1.40). Catalysed by pyruvate kinase: pykF (ECNA114_1723), ECNA114_1902.

Ornithine biosynthesis, glutamate => ornithine (module M00028, complete in this genome)
1) L-Glutamate => N-Acetyl-L-glutamate. Acetyl-CoA + L-Glutamate <=> CoA + N-Acetyl-L-glutamate (R00259, EC 2.3.1.1). Catalysed by amino-acid N-acetyltransferase: ECNA114_2876.
2) N-Acetyl-L-glutamate => N-Acetyl-L-glutamate 5-phosphate. ATP + N-Acetyl-L-glutamate <=> ADP + N-Acetyl-L-glutamate 5-phosphate (R02649, EC 2.7.2.8). Catalysed by acetylglutamate kinase: argB (ECNA114_4099).
3) N-Acetyl-L-glutamate 5-phosphate => N-Acetyl-L-glutamate 5-semialdehyde. N-Acetyl-L-glutamate 5-semialdehyde + Orthophosphate + NADP+ <=> N-Acetyl-L-glutamate 5-phosphate + NADPH + H+ (R03443, EC 1.2.1.38). Catalysed by N-acetyl-gamma-glutamyl-phosphate reductase: argC (ECNA114_4098).
4) N-Acetyl-L-glutamate 5-semialdehyde => N-Acetylornithine. N-Acetylornithine + 2-Oxoglutarate <=> N-Acetyl-L-glutamate 5-semialdehyde + L-Glutamate (R02283, EC 2.6.1.11). Catalysed by acetylornithine/N-succinyldiaminopimelate aminotransferase: argD1.
5) N-Acetylornithine => L-Ornithine. N-Acetylornithine + H2O <=> Acetate + L-Ornithine (R00669, EC 3.5.1.16). Catalysed by acetylornithine deacetylase: argE (ECNA114_4097).

Pentose phosphate pathway, non-oxidative phase, fructose-6P => ribose-5P (module M00007, complete in this genome)
1) D-Fructose 6-phosphate + D-Glyceraldehyde 3-phosphate <=> D-Erythrose 4-phosphate + D-Xylulose 5-phosphate (R01067, EC 2.2.1.1). Catalysed by transketolase: tktB (ECNA114_0522), ECNA114_0523, tktB1 (ECNA114_2531), tktA (ECNA114_2980), ECNA114_4124.
2) D-Erythrose 4-phosphate + D-Fructose 6-phosphate <=> Sedoheptulose 7-phosphate + D-Glyceraldehyde 3-phosphate. Sedoheptulose 7-phosphate + D-Glyceraldehyde 3-phosphate <=> D-Erythrose 4-phosphate + D-Fructose 6-phosphate (R08575, EC 2.2.1.2). Catalysed by transaldolase: talA (ECNA114_2530), talB (ECNA114_4652).
3) Sedoheptulose 7-phosphate + D-Glyceraldehyde 3-phosphate <=> D-Ribose 5-phosphate + D-Xylulose 5-phosphate (R01641, EC 2.2.1.1). Catalysed by transketolase: tktB, ECNA114_0523, tktB1, tktA, ECNA114_4124.
4) D-Xylulose 5-phosphate <=> D-Ribulose 5-phosphate. D-Ribulose 5-phosphate <=> D-Xylulose 5-phosphate (R01529, EC 5.1.3.1). Catalysed by ribulose-phosphate 3-epimerase: rpe (ECNA114_3483).
5) D-Ribulose 5-phosphate <=> D-Ribose 5-phosphate. D-Ribose 5-phosphate <=> D-Ribulose 5-phosphate (R01056, EC 5.3.1.6). Catalysed by ribose 5-phosphate isomerase A: rpiA (ECNA114_2956); ribose 5-phosphate isomerase B: rpiB (ECNA114_4273).

Serine biosynthesis, glycerate-3P => serine (module M00020, complete in this genome)
1) 3-Phospho-D-glycerate <=> 3-Phosphonooxypyruvate. 3-Phospho-D-glycerate + NAD+ <=> 3-Phosphonooxypyruvate + NADH + H+ (R01513, EC 1.1.1.95). Catalysed by D-3-phosphoglycerate dehydrogenase / 2-oxoglutarate reductase: serA (ECNA114_2955).
2) 3-Phosphonooxypyruvate <=> O-Phospho-L-serine. O-Phospho-L-serine + 2-Oxoglutarate <=> 3-Phosphonooxypyruvate + L-Glutamate (R04173, EC 2.6.1.52). Catalysed by phosphoserine aminotransferase: serC (ECNA114_0939).
3) O-Phospho-L-serine => L-Serine. O-Phospho-L-serine + H2O <=> L-Serine + Orthophosphate (R00582, EC 3.1.3.3). Catalysed by phosphoserine phosphatase: serB (ECNA114_4629).

Phenylalanine biosynthesis, chorismate => phenylpyruvate => phenylalanine (module M00024, complete in this genome)
1) Chorismate <=> Prephenate (R01715, EC 5.4.99.5). Catalysed by chorismate mutase / prephenate dehydratase: pheA (ECNA114_2667); chorismate mutase / prephenate dehydrogenase: tyrA (ECNA114_2668).
2) Prephenate => Phenylpyruvate. Prephenate <=> Phenylpyruvate + H2O + CO2 (R01373, EC 4.2.1.51). Catalysed by chorismate mutase / prephenate dehydratase: pheA.
3) Phenylpyruvate => L-Phenylalanine. L-Phenylalanine + 2-Oxoglutarate <=> Phenylpyruvate + L-Glutamate (R00694, EC 2.6.1.1, 2.6.1.57, 2.6.1.9). Catalysed by aspartate aminotransferase: aspC (ECNA114_1014); histidinol-phosphate aminotransferase: hisC; aromatic-amino-acid transaminase: ECNA114_4216.

Tyrosine biosynthesis, chorismate => HPP => tyrosine (module M00025, complete in this genome)
1) Chorismate => Prephenate. Reaction R01715 (pheA, tyrA), as in step 1 of module M00024.
2) Prephenate => 3-(4-Hydroxyphenyl)pyruvate. Prephenate + NAD+ <=> 3-(4-Hydroxyphenyl)pyruvate + CO2 + NADH + H+ (R01728, EC 1.3.1.12). Catalysed by chorismate mutase / prephenate dehydrogenase: tyrA.
3) 3-(4-Hydroxyphenyl)pyruvate => L-Tyrosine. L-Tyrosine + 2-Oxoglutarate <=> 3-(4-Hydroxyphenyl)pyruvate + L-Glutamate (R00734, EC 2.6.1.1, 2.6.1.57, 2.6.1.9). Catalysed by aspartate aminotransferase: aspC; histidinol-phosphate aminotransferase: hisC; aromatic-amino-acid transaminase: ECNA114_4216.

Citrate cycle, first carbon oxidation, oxaloacetate => 2-oxoglutarate (module M00010, complete in this genome)
1) Oxaloacetate + Acetyl-CoA => Citrate. Citrate + CoA <=> Acetyl-CoA + H2O + Oxaloacetate (R00351, EC 2.3.3.1, 2.3.3.5). Catalysed by citrate synthase: gltA (ECNA114_0656); 2-methylcitrate synthase: prpC (ECNA114_0320).
2) Citrate => Isocitrate. Citrate <=> cis-Aconitate + H2O (R01325, EC 4.2.1.3). Catalysed by aconitate hydratase 2 / 2-methylisocitrate dehydratase: acnB (ECNA114_0110); aconitate hydratase A / 2-methylisocitrate dehydratase: acnA (ECNA114_1467). Then: Isocitrate <=> cis-Aconitate + H2O (R01900, EC 4.2.1.3). Catalysed by aconitate hydratase 2 / 2-methylisocitrate dehydratase: acnB; aconitate hydratase A / 2-methylisocitrate dehydratase: acnA. Alternatively: Citrate <=> Isocitrate (R01324, EC 4.2.1.3). Catalysed by aconitate hydratase 2 / 2-methylisocitrate dehydratase: acnB; aconitate hydratase A / 2-methylisocitrate dehydratase: acnA.
3) Isocitrate => 2-Oxoglutarate. Isocitrate + NADP+ <=> Oxalosuccinate + NADPH + H+ (R01899, EC 1.1.1.42). Catalysed by isocitrate dehydrogenase: icdA (ECNA114_1194). Then: Oxalosuccinate <=> 2-Oxoglutarate + CO2 (R00268, EC 1.1.1.42). Catalysed by isocitrate dehydrogenase: icdA. Alternatively: Isocitrate + NADP+ <=> 2-Oxoglutarate + CO2 + NADPH + H+ (R00267, EC 1.1.1.42). Catalysed by isocitrate dehydrogenase: icdA.

Proline biosynthesis, glutamate => proline (module M00015, complete in this genome)
1) L-Glutamate => L-Glutamyl 5-phosphate. ATP + L-Glutamate <=> ADP + L-Glutamyl 5-phosphate (R00239, EC 2.7.2.11). Catalysed by glutamate 5-kinase: proB (ECNA114_0262).
2) L-Glutamyl 5-phosphate => L-Glutamate 5-semialdehyde. L-Glutamate 5-semialdehyde + Orthophosphate + NADP+ <=> L-Glutamyl 5-phosphate + NADPH + H+ (R03313, EC 1.2.1.41). Catalysed by glutamate-5-semialdehyde dehydrogenase: proA (ECNA114_0263).
3) L-Glutamate 5-semialdehyde => (S)-1-Pyrroline-5-carboxylate. L-Glutamate 5-semialdehyde <=> (S)-1-Pyrroline-5-carboxylate + H2O (R03314). Non-enzymatic.
4) (S)-1-Pyrroline-5-carboxylate => L-Proline. L-Proline + NADP+ <=> (S)-1-Pyrroline-5-carboxylate + NADPH + H+ (R01251, EC 1.5.1.2). Catalysed by pyrroline-5-carboxylate reductase: proC (ECNA114_0362).

Arginine biosynthesis, ornithine => arginine (module M00844, complete in this genome)
1) Carbamoyl phosphate + L-Ornithine => L-Citrulline. Carbamoyl phosphate + L-Ornithine <=> Orthophosphate + L-Citrulline (R01398, EC 2.1.3.3). Catalysed by ornithine carbamoyltransferase: argF (ECNA114_4477).
2) L-Citrulline + L-Aspartate => N-(L-Arginino)succinate. ATP + L-Citrulline + L-Aspartate <=> AMP + Diphosphate + N-(L-Arginino)succinate (R01954, EC 6.3.4.5). Catalysed by argininosuccinate synthase: argG (ECNA114_3252).
3) N-(L-Arginino)succinate => L-Arginine + Fumarate. N-(L-Arginino)succinate <=> Fumarate + L-Arginine (R01086, EC 4.3.2.1). Catalysed by argininosuccinate lyase: argH (ECNA114_4100).

Cysteine biosynthesis, serine => cysteine (module M00021, complete in this genome)
1) L-Serine => O-Acetyl-L-serine. L-Serine + Acetyl-CoA <=> O-Acetyl-L-serine + CoA (R00586, EC 2.3.1.30). Catalysed by serine O-acetyltransferase: cysE (ECNA114_3760).
2) O-Acetyl-L-serine + Hydrogen sulfide => L-Cysteine. O-Acetyl-L-serine + Hydrogen sulfide <=> L-Cysteine + Acetate (R00897, EC 2.5.1.47). Catalysed by cysteine synthase: cysK (ECNA114_2491).

Formaldehyde assimilation, ribulose monophosphate pathway (module M00345, partly present)
1) D-Ribulose 5-phosphate + Formaldehyde <=> D-arabino-Hex-3-ulose 6-phosphate. Reaction R05338. No gene is listed for this step.
2) D-arabino-Hex-3-ulose 6-phosphate <=> D-Fructose 6-phosphate (R05339, EC 5.3.1.27). Catalysed by 6-phospho-3-hexuloisomerase: ECNA114_4122.
3) D-Fructose 6-phosphate <=> D-Fructose 1,6-bisphosphate. ATP + D-Fructose 6-phosphate <=> ADP + D-Fructose 1,6-bisphosphate (R00756, EC 2.7.1.11). Catalysed by 6-phosphofructokinase 1: pfkA (ECNA114_4055); 6-phosphofructokinase 2: pfkB (ECNA114_1769).
4) D-Fructose 1,6-bisphosphate <=> D-Glyceraldehyde 3-phosphate. D-Fructose 1,6-bisphosphate <=> Glycerone phosphate + D-Glyceraldehyde 3-phosphate (R01068, EC 4.1.2.13). Catalysed by fructose-bisphosphate aldolase, class II: fba (ECNA114_2965), ECNA114_3802, ECNA114_3803; fructose-bisphosphate aldolase, class I: ECNA114_2188.

Isoleucine biosynthesis, pyruvate => 2-oxobutanoate (module M00535, partly present)
1) Pyruvate => (R)-2-Methylmalate. Reaction R07399. No gene is listed for this step.
2) (R)-2-Methylmalate => 2-Methylmaleate. (R)-2-Methylmalate <=> 2-Methylmaleate + H2O (R03896, EC 4.2.1.35). Catalysed by 3-isopropylmalate/(R)-2-methylmalate dehydratase large subunit: leuC (ECNA114_0067); 3-isopropylmalate/(R)-2-methylmalate dehydratase small subunit: leuD (ECNA114_0066).
3) 2-Methylmaleate => D-erythro-3-Methylmalate. 2-Methylmaleate + H2O <=> D-erythro-3-Methylmalate (R03898, EC 4.2.1.35). Catalysed by 3-isopropylmalate/(R)-2-methylmalate dehydratase large subunit: leuC; 3-isopropylmalate/(R)-2-methylmalate dehydratase small subunit: leuD.
4) D-erythro-3-Methylmalate => 2-Oxobutanoate. 2-Oxobutanoate + CO2 + NADH + H+ <=> D-erythro-3-Methylmalate + NAD+ (R00994, EC 1.1.1.85). Catalysed by 3-isopropylmalate dehydrogenase: leuB (ECNA114_0068).

Cysteine biosynthesis, methionine => cysteine (module M00609, partly present)
1) L-Methionine => S-Adenosyl-L-methionine. Orthophosphate + Diphosphate + S-Adenosyl-L-methionine <=> ATP + L-Methionine + H2O (R00177, EC 2.5.1.6). Catalysed by S-adenosylmethionine synthetase: metK (ECNA114_2989).
2) S-Adenosyl-L-methionine => S-Adenosyl-L-homocysteine. Reaction R10404. No gene is listed for this step.
3) S-Adenosyl-L-homocysteine => S-Ribosyl-L-homocysteine. S-Adenosyl-L-homocysteine + H2O <=> S-Ribosyl-L-homocysteine + Adenine (R00194, EC 3.2.2.9). Catalysed by adenosylhomocysteine nucleosidase: ECNA114_0150.
4) S-Ribosyl-L-homocysteine => L-Homocysteine. S-Ribosyl-L-homocysteine <=> (S)-4,5-Dihydroxypentane-2,3-dione + L-Homocysteine (R01291, EC 4.4.1.21). Catalysed by S-ribosylhomocysteine lyase: ygaG (ECNA114_2722).
5) L-Homocysteine => L-Cystathionine. Reaction R10305. No gene is listed for this step.
6) L-Cystathionine => L-Cysteine. Reaction R01001. No gene is listed for this step.

Further reactions
- N-Acetyl-L-citrulline => L-Citrulline. N-Acetyl-L-citrulline + H2O <=> Acetate + L-Citrulline (R09107, EC 3.5.1.16). Catalysed by acetylornithine deacetylase: argE.
- L-Threonine => 2-Oxobutanoate. L-Threonine <=> 2-Oxobutanoate + Ammonia (R00996, EC 4.3.1.19). Catalysed by threonine dehydratase: ilvA1 (ECNA114_3912), ilvA2 (ECNA114_39121), tdcB (ECNA114_4342).
- O-Phospho-L-homoserine => L-Threonine. O-Phospho-L-homoserine + H2O <=> L-Threonine + Orthophosphate (R01466, EC 4.2.3.1). Catalysed by threonine synthase: thrC (ECNA114_4648).
- Prephenate => L-Arogenate. Oxaloacetate + L-Arogenate <=> L-Aspartate + Prephenate (R01731, EC 2.6.1.57). Catalysed by aromatic-amino-acid transaminase: ECNA114_4216.
- L-Arogenate => L-Phenylalanine. L-Arogenate <=> L-Phenylalanine + H2O + CO2 (R00691, EC 4.2.1.51). Catalysed by chorismate mutase / prephenate dehydratase: pheA.
- D-Ribose 5-phosphate => 5-Phospho-alpha-D-ribose 1-diphosphate. ATP + D-Ribose 5-phosphate <=> AMP + 5-Phospho-alpha-D-ribose 1-diphosphate (R01049, EC 2.7.6.1). Catalysed by ribose-phosphate pyrophosphokinase: prsA (ECNA114_1372).
- 3-Methyl-2-oxobutanoic acid => alpha-Isopropylmalate. alpha-Isopropylmalate + CoA <=> Acetyl-CoA + 3-Methyl-2-oxobutanoic acid + H2O (R01213, EC 2.3.3.13). Catalysed by 2-isopropylmalate synthase: leuA (ECNA114_0069).
- alpha-Isopropylmalate => (2R,3S)-3-Isopropylmalate. (2R,3S)-3-Isopropylmalate <=> alpha-Isopropylmalate (R10170, EC 4.2.1.33). Catalysed by 3-isopropylmalate/(R)-2-methylmalate dehydratase large subunit: leuC; 3-isopropylmalate/(R)-2-methylmalate dehydratase small subunit: leuD.
- (2R,3S)-3-Isopropylmalate => 4-Methyl-2-oxopentanoate. (2R,3S)-3-Isopropylmalate + NAD+ <=> 4-Methyl-2-oxopentanoate + CO2 + NADH + H+ (R10052, EC 1.1.1.85). Catalysed by 3-isopropylmalate dehydrogenase: leuB.
- L-Aspartate <=> Oxaloacetate. L-Aspartate + 2-Oxoglutarate <=> Oxaloacetate + L-Glutamate (R00355, EC 2.6.1.1). Catalysed by aspartate aminotransferase: aspC.
- L-Aspartate => L-Asparagine. ATP + L-Aspartate + Ammonia <=> AMP + Diphosphate + L-Asparagine (R00483, EC 6.3.1.1). Catalysed by aspartate--ammonia ligase: asnA (ECNA114_3893).
- L-Aspartate => L-Asparagine. ATP + L-Aspartate + L-Glutamine + H2O <=> AMP + Diphosphate + L-Asparagine + L-Glutamate (R00578, EC 6.3.5.4). Catalysed by asparagine synthase (glutamine-hydrolysing): asnB (ECNA114_0603).
- L-Glutamate => L-Glutamine. ATP + L-Glutamate + Ammonia <=> ADP + Orthophosphate + L-Glutamine (R00253, EC 6.3.1.2). Catalysed by glutamine synthetase: glnA (ECNA114_3970).
- L-Glutamine => L-Glutamate. 2 L-Glutamate + NADP+ <=> L-Glutamine + 2-Oxoglutarate + NADPH + H+ (R00114, EC 1.4.1.13). Catalysed by glutamate synthase (NADPH) large chain: gltB (ECNA114_3292); glutamate synthase (NADPH) small chain: gltD (ECNA114_3293).
- L-Threonine <=> Glycine. L-Threonine <=> Glycine + Acetaldehyde (R00751, EC 4.1.2.48). Catalysed by threonine aldolase: ybjU (ECNA114_0812).
- Glycine <=> L-Serine. 5,10-Methylenetetrahydrofolate + Glycine + H2O <=> Tetrahydrofolate + L-Serine (R00945, EC 2.1.2.1). Catalysed by glycine hydroxymethyltransferase: glyA (ECNA114_2624).
- L-Serine => Pyruvate. L-Serine <=> Pyruvate + Ammonia (R00220, EC 4.3.1.17, 4.3.1.19). Catalysed by L-serine dehydratase: sdaA (ECNA114_1859), sdaB (ECNA114_2836), tdcG (ECNA114_4347); threonine dehydratase: ilvA1, ilvA2, tdcB.
- 2-Oxoglutarate <=> L-Glutamate. L-Alanine + 2-Oxoglutarate <=> Pyruvate + L-Glutamate (R00258, EC 2.6.1.2). Catalysed by alanine-synthesizing transaminase: ECNA114_2380.
- (S)-1-Pyrroline-5-carboxylate => L-Proline. L-Proline + NAD+ <=> (S)-1-Pyrroline-5-carboxylate + NADH + H+ (R01248, EC 1.5.1.2). Catalysed by pyrroline-5-carboxylate reductase: proC.
- O-Phospho-L-serine => L-Cysteine. O-Phospho-L-serine + Hydrogen sulfide <=> L-Cysteine + Orthophosphate (R07274, EC 2.5.1.47). Catalysed by cysteine synthase: cysK.
- O-Acetyl-L-serine => S-Sulfo-L-cysteine. O-Acetyl-L-serine + Thiosulfate <=> S-Sulfo-L-cysteine + Acetate (R03132, EC 2.5.1.144). Catalysed by S-sulfo-L-cysteine synthase (O-acetyl-L-serine-dependent): cysM (ECNA114_2497).
- L-Histidinol => L-Histidine. L-Histidinol + 2 NAD+ + H2O <=> L-Histidine + 2 NADH + 2 H+ (R01158, EC 1.1.1.23). Catalysed by histidinol dehydrogenase: hisD.
- L-Leucine <=> 4-Methyl-2-oxopentanoate. L-Leucine + 2-Oxoglutarate <=> 4-Methyl-2-oxopentanoate + L-Glutamate (R01090, EC 2.6.1.42). Catalysed by branched-chain amino acid aminotransferase: ilvE.

Modules complete in this genome
- Valine/isoleucine biosynthesis, pyruvate => valine / 2-oxobutanoate => isoleucine (M00019)
- Serine biosynthesis, glycerate-3P => serine (M00020)
- Cysteine biosynthesis, serine => cysteine (M00021)
- Shikimate pathway, phosphoenolpyruvate + erythrose-4P => chorismate (M00022)
- Tryptophan biosynthesis, chorismate => tryptophan (M00023)
- Phenylalanine biosynthesis, chorismate => phenylpyruvate => phenylalanine (M00024)
- Tyrosine biosynthesis, chorismate => HPP => tyrosine (M00025)
- Histidine biosynthesis, PRPP => histidine (M00026)
- Ornithine biosynthesis, glutamate => ornithine (M00028)
- Citrate cycle, first carbon oxidation, oxaloacetate => 2-oxoglutarate (M00010)
- Glycolysis, core module involving three-carbon compounds (M00002)
- PRPP biosynthesis, ribose-5P => PRPP (M00005)
- Pentose phosphate pathway, non-oxidative phase, fructose-6P => ribose-5P (M00007)
- Proline biosynthesis, glutamate => proline (M00015)
- Lysine biosynthesis, succinyl-DAP pathway, aspartate => lysine (M00016)
- Methionine biosynthesis, aspartate => homoserine => methionine (M00017)
- Threonine biosynthesis, aspartate => homoserine => threonine (M00018)
- Isoleucine biosynthesis, threonine => 2-oxobutanoate => isoleucine (M00570)
- Leucine biosynthesis, 2-oxoisovalerate => 2-oxoisocaproate (M00432)
- Arginine biosynthesis, ornithine => arginine (M00844)
